AGORA 1.03 Parabacteroides distasonis ATCC 8503: Glycolysis/gluconeogenesis
Organism: Parabacteroides distasonis ATCC 8503
25 reactions and 34 genes.

reaction | equation | compartment | EC | gene rule | PMID
6PHBG: 6-phospho-beta-glucosidase | H2O + Salicin 6-phosphate → 2-(Hydroxymethyl)phenol + D-Glucose 6-phosphate | cytosol | 3.2.1.86 | - | -
G6PI: alpha-D-Glucose 6-phosphate ketol-isomerase | D-Glucose 6-phosphate ⇌ beta-D-glucose 6-phosphate | cytosol | 5.1.3.15, 5.3.1.9 | 435591.18.peg.3349 or 435591.18.peg.144 | -
G6PI3: beta-D-Glucose 6-phosphate ketol-isomerase | beta-D-glucose 6-phosphate ⇌ D-Fructose 6-phosphate | cytosol | 5.3.1.9 | 435591.18.peg.3349 or 435591.18.peg.144 | -
PFK: Phosphofructokinase | ATP + D-Fructose 6-phosphate → ADP + D-Fructose 1,6-bisphosphate + H+ | cytosol | 2.7.1.11 | 435591.18.peg.2866 or 435591.18.peg.3811 | -
FBA: Fructose-Bisphosphate Aldolase | D-Fructose 1,6-bisphosphate ⇌ Dihydroxyacetone phosphate + Glyceraldehyde 3-phosphate | cytosol | 4.1.2.13 | 435591.18.peg.1510 or 435591.18.peg.1976 | -
TPI: Triose-Phosphate Isomerase | Dihydroxyacetone phosphate ⇌ Glyceraldehyde 3-phosphate | cytosol | 5.3.1.1 | 435591.18.peg.2735 | -
GAPD: Glyceraldehyde-3-Phosphate Dehydrogenase | Glyceraldehyde 3-phosphate + NAD+ + phosphate ⇌ 3-Phospho-D-glyceroyl phosphate + H+ + NADH | cytosol | 1.2.1.12, 1.2.1.59 | 435591.18.peg.284 | -
PGK: Phosphoglycerate Kinase | 3-Phospho-D-glycerate + ATP ⇌ 3-Phospho-D-glyceroyl phosphate + ADP | cytosol | 2.7.2.3 | 435591.18.peg.677 | -
FBP: Fructose-Bisphosphatase | D-Fructose 1,6-bisphosphate + H2O → D-Fructose 6-phosphate + phosphate | cytosol | 3.1.3.11 | 435591.18.peg.3746 | -
PFK(ppi): Pyrophosphate--fructose 6-phosphate 1-phosphotransferase, beta subunit (EC 2.7.1.90) | D-Fructose 6-phosphate + Diphosphate → D-Fructose 1,6-bisphosphate + H+ + phosphate | cytosol | - | 435591.18.peg.1549 | -
PGI: Glucose-6-Phosphate Isomerase | D-Glucose 6-phosphate ⇌ D-Fructose 6-phosphate | cytosol | 5.3.1.9 | 435591.18.peg.144 or 435591.18.peg.3347 or 435591.18.peg.3349 | -
PGMT2: phosphoglucomutase | beta D-Glucose 1-phosphate ⇌ beta-D-glucose 6-phosphate | cytosol | - | 435591.18.peg.141 | -
PGMT: Phosphoglucomutase | D-Glucose 1-phosphate ⇌ D-Glucose 6-phosphate | cytosol | 5.4.2.2, 5.4.2.5, 5.4.2.8 | 435591.18.peg.2131 | -
ACS: Acetyl Coenzyme A Synthetase | acetate + ATP + CoA → Acetyl-CoA + AMP + Diphosphate | cytosol | 6.2.1.1 | 435591.18.peg.1822 | -
PDHbr: pyruvate dehydrogenase (dihydrolipoamide) reversible | S-Acetyldihydrolipoamide + CoA ⇌ Acetyl-CoA + dihydrolipoamide | cytosol | 2.3.1.12, 2.3.1.168 | 435591.18.peg.690 | -
PDHc: pyruvate dehydrogenase (dihydrolipoamide dehydrogenase) | dihydrolipoamide + NAD+ → H+ + lipoamide + NADH | cytosol | - | 435591.18.peg.3093 or 435591.18.peg.648 or 435591.18.peg.692 | -
PDHa: pyruvate dehydrogenase (lipoamide) | H+ + lipoamide + pyruvate → S-Acetyldihydrolipoamide + CO2 | cytosol | 1.2.4.1 | - | -
ENO: Enolase | D-Glycerate 2-phosphate ⇌ H2O + Phosphoenolpyruvate | cytosol | 4.2.1.11 | 435591.18.peg.2390 or 435591.18.peg.3450 | -
PYK: Pyruvate Kinase | ADP + H+ + Phosphoenolpyruvate → ATP + pyruvate | cytosol | 2.7.1.40 | 435591.18.peg.3358 | -
PPDK: Pyruvate,phosphate dikinase. | ATP + phosphate + pyruvate → AMP + H+ + Phosphoenolpyruvate + Diphosphate | cytosol | 2.7.9.1 | 435591.18.peg.1062 | -
GALM1r: aldose 1-epimerase (glucose), reversible | beta D-glucose ⇌ D-glucose | cytosol | - | 435591.18.peg.3821 or 435591.18.peg.1703 | -
HEX1: Hexokinase (D-Glucose:ATP) | ATP + D-glucose → ADP + D-Glucose 6-phosphate + H+ | cytosol | 2.7.1.1, 2.7.1.2 | 435591.18.peg.1275 or 435591.18.peg.1666 or 435591.13.peg.2842 or 435591.18.peg.3348 or 435591.18.peg.3659 | -
HEXb: ATPD-glucose 6-phosphotransferase | ATP + beta D-glucose → ADP + beta-D-glucose 6-phosphate + H+ | cytosol | - | (435591.18.peg.1666 or 435591.18.peg.2910 or 435591.18.peg.3348 or 435591.18.peg.3659) or 435591.18.peg.1275 | -
PFK_2: Phosphofructokinase | ATP + D-Tagatose 6-phosphate → ADP + H+ + D-Tagatose 1,6-biphosphate | cytosol | 2.7.1.11, 2.7.1.144, 2.7.1.56 | 435591.18.peg.2866 or 435591.18.peg.3811 | -
PGM: Phosphoglycerate Mutase | D-Glycerate 2-phosphate ⇌ 3-Phospho-D-glycerate | cytosol | 5.4.2.1, 5.4.2.11, 5.4.2.12 | 435591.13.peg.2605 or 435591.18.peg.2693 or 435591.18.peg.596 | -

Genes: 435591.18.peg.1822, 435591.18.peg.2390, 435591.18.peg.3450, 435591.18.peg.1510, 435591.18.peg.1976, 435591.18.peg.3746, 435591.18.peg.3349, 435591.18.peg.144, 435591.18.peg.3821, 435591.18.peg.1703, 435591.18.peg.284, 435591.18.peg.1275, 435591.18.peg.1666, 435591.13.peg.2842, 435591.18.peg.3348, 435591.18.peg.3659, 435591.18.peg.2910, 435591.18.peg.690, 435591.18.peg.3093, 435591.18.peg.648, 435591.18.peg.692, 435591.18.peg.2866, 435591.18.peg.3811, 435591.18.peg.1549, 435591.18.peg.3347, 435591.18.peg.677, 435591.13.peg.2605, 435591.18.peg.2693, 435591.18.peg.596, 435591.18.peg.2131, 435591.18.peg.141, 435591.18.peg.1062, 435591.18.peg.3358, 435591.18.peg.2735